One subsystem of Cytophaga_hutchinsonii_ATCC_33406_SEED_model (yw595/SEED), a genome-scale metabolic model of Cytophaga hutchinsonii ATCC 33406: 7 reactions and 7 genes.

reaction | equation | compartment | EC | gene rule | PMID
Shikimate:NADP+ 5-oxidoreductase | NADP + Shikimate ⇌ NADPH + H+ + 3-Dehydroshikimate | cytosol | 1.1.1.282 | peg.6 | -
Phosphoenolpyruvate:D-erythrose-4-phosphate | H2O + Phosphoenolpyruvate + D-Erythrose4-phosphate → Phosphate + H+ + DAHP | cytosol | 4.1.2.15 | peg.684 | -
2-Dehydro-3-deoxy-D-arabino-heptonate 7-phosphate phosphate-lyase | DAHP → Phosphate + H+ + 5-Dehydroquinate | cytosol | 4.2.3.4 | peg.683 | -
3-Dehydroquinate hydro-lyase | 5-Dehydroquinate → H2O + 3-Dehydroshikimate | cytosol | 4.2.1.10 | peg.2595 | -
ATP:shikimate 3-phosphotransferase | ATP + Shikimate ⇌ ADP + 3-phosphoshikimate | cytosol | 2.7.1.71 | peg.3079 | -
Phosphoenolpyruvate:3-phosphoshikimate | Phosphoenolpyruvate + 3-phosphoshikimate ⇌ Phosphate + H+ + 5-O--1-Carboxyvinyl-3-phosphoshikimate | cytosol | 2.5.1.19 | peg.682 | -
5-O-(1-Carboxyvinyl)-3-phosphoshikimate phosphate-lyase | 5-O--1-Carboxyvinyl-3-phosphoshikimate → Phosphate + H+ + Chorismate | cytosol | 4.2.3.5 | peg.353 | -

Subsystem: Common Pathway For Synthesis of Aromatic Compounds (DAHP synthase to chorismate)